A KEGG organism pathway
Organism: Edwardsiella piscicida C07-087 (Prokaryotes > Bacteria > Enterobacteria > Edwardsiella)
Projected from a reference pathway through KEGG orthologs, so not all of it need apply to this organism.

[Reactions]
  3'-Phosphoadenylyl sulfate => Adenylyl sulfate. 3'-Phosphoadenylyl sulfate + H2O <=> Adenylyl sulfate + Orthophosphate (R00508, EC 3.1.3.7). Catalysed by 3'(2'), 5'-bisphosphate nucleotidase: ETAC_01640.

[Other genes on the map]
  ETAC_08000: anaerobic sulfite reductase subunit
  ETAC_07995: anaerobic sulfite reductase subunit
  ETAC_07990: sulfite reductase subunit

The pathway described above: Sulfur metabolism - Edwardsiella piscicida C07-087
KEGG pathway etc00920
Class: Metabolism > Energy metabolism

[Modules complete in this genome]
  Cysteine biosynthesis, serine => cysteine (M00021)
